# Phosphatidylcholine Biosynthesis PC(22:5(4Z,7Z,10Z,13Z,16Z)/18:2(9Z,12Z)) (SMP0150413, PW152082)

Organism: Bos taurus
Category: Metabolite Pathway / Metabolic
Propagated by homology from SMP0014919

## Summary
Phosphatidylcholines (PC) are a class of phospholipids that incorporate a phosphocholine headgroup into a diacylglycerol backbone. They are the most abundant phospholipid in eukaryotic cell membranes and has both structural and signalling roles. In eukaryotes, there exist two phosphatidylcholine biosynthesis pathways: the Kennedy pathway and the methylation pathway. The Kennedy pathway begins with the direct phosphorylation of free choline into phosphocholine followed by conversion into CDP-choline and subsequently phosphatidylcholine. It is the major synthesis route in animals. The methylation pathway involves the 3 successive methylations of phosphatidylethanolamine to form phosphatidylcholine. The first reaction of the Kennedy pathway involves the cytosol-localized enzyme choline/ethanolamine kinase catalyzing the conversion of choline into phosphocholine. Second, choline-phosphate cytidylyltransferase, localized to the endoplasmic reticulum membrane, catalyzes the conversion of phosphocholine to CDP-choline. Last, choline/ethanolaminephosphotransferase catalyzes phosphatidylcholine biosynthesis from CDP-choline. It requires either magnesium or manganese ions as cofactors. A parallel Kennedy pathway forms phosphatidylethanolamine from ethanolamine - the only difference being a different enzyme, ethanolamine-phosphate cytidylyltransferase, catalyzing the second step. Phosphatidylethanolamine is also synthesized from phosphatidylserine in the mitochondrial membrane by phosphatidylserine decarboxylase. Phosphatidylethanolamine funnels into the methylation pathway in which phosphatidylethanolamine N-methyltransferase (PEMT) then catalyzes three sequential N-methylation steps to convert phosphatidylethanolamine to phosphatidylcholine. PEMT uses S-adenosyl-L-methionine as a methyl donor.

## Reactions among these elements
1. Ethanolamine + Adenosine triphosphate => O-Phosphoethanolamine + Adenosine diphosphate + Hydrogen Ion; catalyst: Choline/ethanolamine kinase
2. Cytidine triphosphate + O-Phosphoethanolamine => Pyrophosphate + CDP-ethanolamine; catalyst: Ethanolamine-phosphate cytidylyltransferase (PCYT2)
3. CDP-ethanolamine + DG(22:5(4Z,7Z,10Z,13Z,16Z)/18:2(9Z,12Z)/0:0) => Cytidine monophosphate + PE(22:5(4Z,7Z,10Z,13Z,16Z)/18:2(9Z,12Z)); catalyst: Choline/ethanolaminephosphotransferase
4. S-Adenosylmethionine + PE(22:5(4Z,7Z,10Z,13Z,16Z)/18:2(9Z,12Z)) => S-Adenosylhomocysteine + PE-NMe(22:5(4Z,7Z,10Z,13Z,16Z)/18:2(9Z,12Z)); catalyst: Phosphatidylethanolamine N-methyltransferase
5. PE-NMe(22:5(4Z,7Z,10Z,13Z,16Z)/18:2(9Z,12Z)) + S-Adenosylmethionine => PE-NMe2(22:5(4Z,7Z,10Z,13Z,16Z)/18:2(9Z,12Z)) + S-Adenosylhomocysteine; catalyst: Phosphatidylethanolamine N-methyltransferase
6. S-Adenosylmethionine + PE-NMe2(22:5(4Z,7Z,10Z,13Z,16Z)/18:2(9Z,12Z)) => S-Adenosylhomocysteine + PC(22:5(4Z,7Z,10Z,13Z,16Z)/18:2(9Z,12Z)); catalyst: Phosphatidylethanolamine N-methyltransferase
7. Choline + Adenosine triphosphate => Phosphorylcholine + Adenosine diphosphate; catalyst: Choline/ethanolamine kinase
8. Phosphorylcholine + Cytidine triphosphate + Hydrogen Ion => CDP-Choline + Pyrophosphate; catalyst: Choline-phosphate cytidylyltransferase (PCYT2)
9. CDP-Choline + DG(22:5(4Z,7Z,10Z,13Z,16Z)/18:2(9Z,12Z)/0:0) => Cytidine monophosphate + Hydrogen Ion + PC(22:5(4Z,7Z,10Z,13Z,16Z)/18:2(9Z,12Z)); catalyst: Choline/ethanolaminephosphotransferase
10. Phosphorylcholine => CDP-Choline; catalyst: Choline-phosphate cytidylyltransferase A (PCYT2)
11. PS(22:5(4Z,7Z,10Z,13Z,16Z)/18:2(9Z,12Z)) => PE(22:5(4Z,7Z,10Z,13Z,16Z)/18:2(9Z,12Z)) + Carbon dioxide; catalyst: Phosphatidylserine decarboxylase

## Proteins
Ethanolamine-phosphate cytidylyltransferase (PCYT2, Q5EA75); Phosphatidylethanolamine N-methyltransferase (PEMT, Q7YRH6); Choline-phosphate cytidylyltransferase; Choline/ethanolamine kinase; Choline/EthanolaminePhosphoTransferase

## Genes in the diagram
CHKA, CHPT1

## Metabolites
Adenosine diphosphate; Adenosine triphosphate; Carbon dioxide; CDP-Choline; CDP-ethanolamine; Choline; Cytidine monophosphate; Cytidine triphosphate; DG(22:5(4Z,7Z,10Z,13Z,16Z)/18:2(9Z,12Z)/0:0); Ethanolamine; Hydrogen Ion; O-Phosphoethanolamine; PC(22:5(4Z,7Z,10Z,13Z,16Z)/18:2(9Z,12Z)); PE(22:5(4Z,7Z,10Z,13Z,16Z)/18:2(9Z,12Z)); PE-NMe(22:5(4Z,7Z,10Z,13Z,16Z)/18:2(9Z,12Z)); PE-NMe2(22:5(4Z,7Z,10Z,13Z,16Z)/18:2(9Z,12Z)); Phosphorylcholine; PS(22:5(4Z,7Z,10Z,13Z,16Z)/18:2(9Z,12Z)); Pyrophosphate; S-Adenosylhomocysteine; S-Adenosylmethionine

## References
PMID 16305752, PMID 19393038, PMID 6859873